Starch and sucrose metabolism in Morganella morganii SC01
Subsystem of AGORA2 Morganella morganii SC01, a genome-scale metabolic model of Morganella morganii SC01, version 2.01. It holds 5 reactions and 6 genes.
Reactions are grouped by the subsystem they have in other AGORA2 strains.

- ATP + cellobiose -> 6-Phospho-beta-D-glucosyl-(1,4)-D-glucose + ADP + H+ in the cytoplasm. beta-glucoside kinase, cellobiose kinase, encoded by C790_RS09630. MetaNetX MNXR26477.
- H2O + Sucrose 6-phosphate -> D-Fructose + D-Glucose 6-phosphate in the cytoplasm. beta-fructofuranosidase (EC 3.2.1.26), encoded by C790_RS09195. MetaNetX MNXR82862.
- 2 Sucrose <-> 1F-beta-D-Fructosylsucrose + D-glucose in the cytoplasm. Sucrose:sucrose 1F-beta-D-fructosyltransferase, encoded by C790_RS16235 or WP_004241786.1.
- H2O + UDPglucose -> D-Glucose 1-phosphate + 2 H+ + UMP in the cytoplasm. UDPglucose Pyrophosphohydrolase (EC 3.6.1.45, 3.6.1.8, 3.6.1.9), encoded by C790_RS08075. KEGG R00287; MetaNetX MNXR105070.
- 3-Phospho-D-glyceroyl phosphate + D-Glucose 1-phosphate <-> 3-Phospho-D-glycerate + Alpha-D-Glucose 1,6-bisphosphate in the cytoplasm. 3 phospho D glyceroyl phosphate alpha D glucose 1 phosphate 6 phosphotransferase, encoded by C790_RS10645. MetaNetX MNXR33785.

Genes: C790_RS09630, C790_RS09195, C790_RS10645, C790_RS16235, WP_004241786.1, C790_RS08075